A KEGG organism pathway
Organism: Gluconacetobacter diazotrophicus PA1 5 (JGI) (Prokaryotes > Bacteria > Alphaproteobacteria > Gluconacetobacter)
The steps and any description are KEGG's general ones. This genome's genes are matched to them by orthology.

[Reactions]
- 3-Oxohexanoyl-CoA <=> Butanoyl-CoA + Acetyl-CoA. Acetyl-CoA + Butanoyl-CoA <=> CoA + 3-Oxohexanoyl-CoA (R01177, EC 2.3.1.9). Catalysed by acetyl-CoA C-acetyltransferase: Gdia_1951.
- Acetoacetyl-CoA <=> Acetyl-CoA. 2 Acetyl-CoA <=> CoA + Acetoacetyl-CoA (R00238, EC 2.3.1.9). Catalysed by acetyl-CoA C-acetyltransferase: Gdia_1951.
- Primary alcohol <=> Aldehyde. Primary alcohol + NAD+ <=> Aldehyde + NADH + H+ (R00623, EC 1.1.1.1). Catalysed by S-(hydroxymethyl)glutathione dehydrogenase / alcohol dehydrogenase: Gdia_0079; alcohol dehydrogenase, propanol-preferring: Gdia_0720, Gdia_1118.
- Aldehyde <=> Fatty acid. Aldehyde + NAD+ + H2O <=> Fatty acid + NADH + H+ (R00631, EC 1.2.1.3). Catalysed by aldehyde dehydrogenase (NAD+): Gdia_1366, Gdia_1545.

Name of this pathway: Fatty acid degradation - Gluconacetobacter diazotrophicus PA1 5 (JGI)
KEGG pathway gdj00071
Class: Metabolism > Lipid metabolism
